Leptolyngbya_sp.O-77 (paromita98/RECONSTRUCTION-OF-GENOME-SCALE-METABOLIC-MODEL): 6-hydroxymethyl-dihydropterin diphosphate biosynthesis I
Organism: an organism or community that the file does not name
6 reactions and 1 gene.

1. GTP 7,8-8,9-dihydrolase (rxn00299_c0), EC 3.5.4.16
   H2O + GTP => 2 H+ + Formate + 7,8-Dihydroneopterin 3'-triphosphate  (cytosol)
   Genes: NZ_AP017367_1_1450200_1449658

2. formamidopyrimidine nucleoside triphosphate amidohydrolase (rxn03419_c0), EC 3.5.4.16
   H2O + Formamidopyrimidine nucleoside triphosphate <=> H+ + Formate + 2,5-Diaminopyrimidine nucleoside triphosphate  (cytosol)
   Genes: NZ_AP017367_1_1450200_1449658

3. 2,5-Diaminopyrimidine nucleoside triphosphate mutase (rxn03421_c0), EC 3.5.4.16
   2,5-Diaminopyrimidine nucleoside triphosphate <=> 2,5-Diamino-6-(5'-triphosphoryl-3',4'-trihydroxy-2'-oxopentyl)- amino-4-oxopyrimidine  (cytosol)
   Genes: NZ_AP017367_1_1450200_1449658

4. 2-Amino-4-hydroxy-6-(erythro-1,2,3-trihydroxypropyl) dihydropteridine triphosphate hydrolase (rxn03174_c0), EC 3.5.4.16
   2,5-Diamino-6-(5'-triphosphoryl-3',4'-trihydroxy-2'-oxopentyl)- amino-4-oxopyrimidine => H2O + 7,8-Dihydroneopterin 3'-triphosphate  (cytosol)
   Genes: NZ_AP017367_1_1450200_1449658

5. GTP 8,9-hydrolase (rxn00302_c0), EC 3.5.4.16
   H2O + GTP => H+ + Formamidopyrimidine nucleoside triphosphate  (cytosol)
   Genes: NZ_AP017367_1_1450200_1449658

6. 2-amino-4-hydroxy-6-(D-erythro-1,2,3-trihydroxypropyl)-7,8-dihydropteridine glycolaldehyde-lyase (rxn02504_c0), EC 4.1.2.25
   Dihydroneopterin => Glycolaldehyde + 6-hydroxymethyl dihydropterin  (cytosol)